pcSecKmarx_NG (edkerk/pcSecYeastSpecies): Exchange and demand reactions (part 1 of 7)
Organism: an organism or community that the file does not name
10907 reactions.

Boundary reactions, extracellular, both ways: H2O; H+; oxygen; ammonium; sulphate; phosphate; myo-inositol; iron; nicotinate; pyridoxine; thiamine; (R)-pantothenate; 4-aminobenzoate; 5-formyltetrahydrofolic acid; biotin; potassium; riboflavin; sodium.
Boundary reactions, extracellular, enters the system: D-glucose.
Boundary reactions, extracellular, leaves the system: (R,R)-2,3-butanediol; (R)-carnitine; (R)-lactate; (R)-mevalonate; (S)-3-methyl-2-oxopentanoate; (S)-lactate; (S)-malate; 14-demethyllanosterol; 2-isopropylmalate; 2-oxoglutarate; 2-phenylethanol; 2'-deoxyadenosine; 2'-deoxyguanosine; 2'-deoxyinosine; 2'-deoxyuridine; 3-methylbutanal; 5-aminolevulinate; 7,8-diaminononanoate; 8-amino-7-oxononanoate; 9H-xanthine; acetaldehyde; acetate; adenine; adenosine 3',5'-bismonophosphate; adenosine; allantoate; allantoin; alpha-D-glucosamine 6-phosphate; alpha-D-glucose; ascorbate; beta-alanine; beta-D-fructose; beta-D-glucose; butanoic acid; butyrate; carbon dioxide; cellobiose; choline; citrate; cytidine; cytosine; D-alanine; D-arabinose; D-arginine; D-fructose; D-galactose; D-galacturonate; D-glucitol; D-gluconic acid; D-glucosamine; D-mannitol; D-mannose; D-ornithine; D-proline; D-ribose; D-xylose; decanoate; deoxycytidine; DL-glutamate; dTTP; episterol; ergosta-5,7,22,24(28)-tetraen-3beta-ol; ergosterol; ethanol; ethanolamine; ethyl acetate; fecosterol; FMN; folate; formate; fumarate; gamma-aminobutyrate; glutathione disulfide; glutathione; glycerol; glycolaldehyde; glyoxylate; guanine; guanosine; histamine; inosine; inulin; isoamyl acetate; isoamylol; isobutanol; isobutyl acetate; isobutyraldehyde; isocitrate; L-alanine; L-arabinitol; L-arabinose; L-arginine; L-asparagine; L-aspartate; L-citrulline; L-cysteine; L-glucitol; L-glutamate; L-glutamine; L-glycine; L-histidine; L-homoserine; L-isoleucine; L-leucine; L-lysine; L-methionine; L-ornithine; L-phenylalanine; L-proline; L-selenocysteine; L-serine; L-sorbose; L-threonine; L-tryptophan; L-tyrosine; L-valine; lactose; lanosterol; laurate; linoleate; maltose; melibiose; methanol; myristate; nitrate; nitric oxide; NMN; octanoate; oleate; oxaloacetate; palmitate; palmitoleate; pectin; phenethyl acetate; phenylacetaldehyde; putrescine; pyruvate; raffinose; ribitol; S-adenosyl-L-methionine; sn-glycero-3-phosphocholine; spermidine; spermine; starch; stearate; succinate; sucrose; sulphite; taurine; TDP.
Boundary reactions, extracellular, leaves the system: thymidine; TMP; trehalose; uracil; urea; uridine; vitamin D2; vitamin D3; xanthosine; xylitol; zymosterol; biomass.
Boundary reactions, extracellular, closed by default: bicarbonate; pyridoxal.
Boundary reactions, cytoplasm, leaves the system: 5''''-deoxyadenosine; r 0001 1 complex; r 0001 2 complex; r 0001 3 complex; r 0002 complex; r 0003 complex; r 0004 1 complex; r 0004 2 complex; r 0005 complex; r 0006 fwd complex; r 0006 rvs complex; r 0007 1 complex; r 0007 2 complex; r 0007 3 complex; r 0007 4 complex; r 0007 5 complex; r 0008 1 complex; r 0008 2 complex; r 0008 3 complex; r 0008 4 complex; r 0008 5 complex; r 0009 1 complex; r 0009 2 complex; r 0009 3 complex; r 0009 4 complex; r 0009 5 complex; r 0010 1 complex; r 0010 2 complex; r 0010 3 complex; r 0010 4 complex; r 0010 5 complex; r 0011 1 complex; r 0011 2 complex; r 0011 3 complex; r 0011 4 complex; r 0011 5 complex; r 0011 6 complex; r 0012 1 complex; r 0012 2 complex; r 0012 3 complex; r 0012 4 complex; r 0012 5 complex; r 0012 6 complex; r 0013 1 complex; r 0013 2 complex; r 0013 3 complex; r 0013 4 complex; r 0013 5 complex; r 0013 6 complex; r 0013 7 complex; r 0014 1 complex; r 0014 2 complex; r 0014 3 complex; r 0014 4 complex; r 0014 5 complex; r 0014 6 complex; r 0014 7 complex; r 0015 complex; r 0016 complex; r 0017 complex; r 0018 complex; r 0019 complex; r 0020 fwd complex; r 0020 rvs complex; r 0021 1 fwd complex; r 0021 1 rvs complex; r 0021 2 fwd complex; r 0021 2 rvs complex; r 0021 3 fwd complex; r 0021 3 rvs complex; r 0022 fwd complex; r 0022 rvs complex; r 0023 fwd complex; r 0023 rvs complex; r 0024 1 fwd complex; r 0024 1 rvs complex; r 0024 2 fwd complex; r 0024 2 rvs complex; r 0024 3 fwd complex; r 0024 3 rvs complex; r 0024 4 fwd complex; r 0024 4 rvs complex; r 0025 complex; r 0026 fwd complex; r 0026 rvs complex; r 0027 complex; r 0028 fwd complex; r 0028 rvs complex; r 0029 1 fwd complex; r 0029 1 rvs complex; r 0029 2 fwd complex; r 0029 2 rvs complex; r 0030 fwd complex; r 0030 rvs complex; r 0031 complex; r 0032 complex; r 0033 complex; r 0034 fwd complex; r 0034 rvs complex; r 0035 1 complex; r 0035 2 complex; r 0036 1 complex; r 0036 2 complex; r 0037 1 fwd complex; r 0037 1 rvs complex; r 0037 2 fwd complex; r 0037 2 rvs complex; r 0037 3 fwd complex; r 0037 3 rvs complex; r 0038 1 fwd complex; r 0038 1 rvs complex; r 0038 2 fwd complex; r 0038 2 rvs complex; r 0038 3 fwd complex; r 0038 3 rvs complex; r 0039 complex; r 0040 1 complex; r 0040 2 complex; r 0041 1 complex; r 0041 2 complex; r 0042 complex; r 0043 complex; r 0044 complex; r 0045 1 complex; r 0045 2 complex; r 0046 fwd complex; r 0046 rvs complex; r 0047 fwd complex; r 0047 rvs complex; r 0048 1 fwd complex; r 0048 1 rvs complex; r 0048 2 fwd complex; r 0048 2 rvs complex; r 0049 1 complex; r 0049 2 complex; r 0050 1 complex; r 0050 2 complex; r 0051 1 fwd complex; r 0051 1 rvs complex; r 0051 2 fwd complex; r 0051 2 rvs complex; r 0052 fwd complex; r 0052 rvs complex; r 0053 fwd complex; r 0053 rvs complex; r 0054 complex; r 0055 complex; r 0056 1 complex; r 0056 2 complex; r 0057 1 complex.
Boundary reactions, cytoplasm, leaves the system: r 0057 2 complex; r 0057 3 complex; r 0057 4 complex; r 0058 fwd complex; r 0058 rvs complex; r 0059 fwd complex; r 0059 rvs complex; r 0060 1 fwd complex; r 0060 1 rvs complex; r 0060 2 fwd complex; r 0060 2 rvs complex; r 0061 complex; r 0062 fwd complex; r 0062 rvs complex; r 0063 fwd complex; r 0063 rvs complex; r 0064 complex; r 0065 fwd complex; r 0065 rvs complex; r 0066 fwd complex; r 0066 rvs complex; r 0067 1 complex; r 0067 2 complex; r 0068 complex; r 0069 complex; r 0070 1 fwd complex; r 0070 1 rvs complex; r 0070 2 fwd complex; r 0070 2 rvs complex; r 0070 3 fwd complex; r 0070 3 rvs complex; r 0070 4 fwd complex; r 0070 4 rvs complex; r 0070 5 fwd complex; r 0070 5 rvs complex; r 0071 complex; r 0072 fwd complex; r 0072 rvs complex; r 0073 complex; r 0074 fwd complex; r 0074 rvs complex; r 0075 fwd complex; r 0075 rvs complex; r 0076 1 complex; r 0076 2 complex; r 0077 fwd complex; r 0077 rvs complex; r 0078 fwd complex; r 0078 rvs complex; r 0079 complex; r 0080 fwd complex; r 0080 rvs complex; r 0081 complex; r 0082 fwd complex; r 0082 rvs complex; r 0083 complex; r 0084 complex; r 0085 fwd complex; r 0085 rvs complex; r 0086 fwd complex; r 0086 rvs complex; r 0087 fwd complex; r 0087 rvs complex; r 0088 1 complex; r 0088 2 complex; r 0089 1 complex; r 0089 2 complex; r 0089 3 complex; r 0090 1 fwd complex; r 0090 1 rvs complex; r 0090 2 fwd complex; r 0090 2 rvs complex; r 0091 fwd complex; r 0091 rvs complex; r 0092 fwd complex; r 0092 rvs complex; r 0093 fwd complex; r 0093 rvs complex; r 0094 complex; r 0095 complex; r 0096 complex; r 0097 complex; r 0098 complex; r 0099 fwd complex; r 0099 rvs complex; r 0100 fwd complex; r 0100 rvs complex; r 0101 complex; r 0102 fwd complex; r 0102 rvs complex; r 0103 complex; r 0104 complex; r 0105 complex; r 0106 1 complex; r 0106 2 complex; r 0106 3 complex; r 0107 complex; r 0108 complex; r 0109 1 complex; r 0109 2 complex; r 0109 3 complex; r 0110 complex; r 0111 1 complex; r 0111 2 complex; r 0111 3 complex; r 0112 1 fwd complex; r 0112 1 rvs complex; r 0112 2 fwd complex; r 0112 2 rvs complex; r 0112 3 fwd complex; r 0112 3 rvs complex; r 0113 1 fwd complex; r 0113 1 rvs complex; r 0113 2 fwd complex; r 0113 2 rvs complex; r 0113 3 fwd complex; r 0113 3 rvs complex; r 0114 complex; r 0115 fwd complex; r 0115 rvs complex; r 0117 complex; r 0118 complex; r 0119 fwd complex; r 0119 rvs complex; r 0120 1 fwd complex; r 0120 1 rvs complex; r 0120 2 fwd complex; r 0120 2 rvs complex; r 0121 1 complex; r 0121 2 complex; r 0121 3 complex; r 0122 1 complex; r 0122 2 complex; r 0123 1 complex; r 0123 2 complex; r 0123 3 complex; r 0123 4 complex; r 0124 complex; r 0125 complex; r 0126 complex; r 0127 complex; r 0128 complex; r 0129 complex; r 0130 fwd complex; r 0130 rvs complex; r 0131 fwd complex; r 0131 rvs complex; r 0132 fwd complex; r 0132 rvs complex; r 0133 1 fwd complex.
Boundary reactions, cytoplasm, leaves the system: r 0133 1 rvs complex; r 0133 2 fwd complex; r 0133 2 rvs complex; r 0134 1 complex; r 0134 2 complex; r 0135 complex; r 0136 1 fwd complex; r 0136 1 rvs complex; r 0136 2 fwd complex; r 0136 2 rvs complex; r 0137 1 fwd complex; r 0137 1 rvs complex; r 0137 2 fwd complex; r 0137 2 rvs complex; r 0138 1 fwd complex; r 0138 1 rvs complex; r 0138 2 fwd complex; r 0138 2 rvs complex; r 0139 1 fwd complex; r 0139 1 rvs complex; r 0139 2 fwd complex; r 0139 2 rvs complex; r 0140 complex; r 0141 1 fwd complex; r 0141 1 rvs complex; r 0141 2 fwd complex; r 0141 2 rvs complex; r 0142 1 fwd complex; r 0142 1 rvs complex; r 0142 2 fwd complex; r 0142 2 rvs complex; r 0143 1 fwd complex; r 0143 1 rvs complex; r 0143 2 fwd complex; r 0143 2 rvs complex; r 0144 1 complex; r 0144 2 complex; r 0145 complex; r 0146 complex; r 0147 1 complex; r 0147 2 complex; r 0148 1 complex; r 0148 2 complex; r 0148 3 complex; r 0149 complex; r 0150 1 complex; r 0150 2 complex; r 0151 1 fwd complex; r 0151 1 rvs complex; r 0151 2 fwd complex; r 0151 2 rvs complex; r 0152 complex; r 0153 1 complex; r 0153 2 complex; r 0153 3 complex; r 0154 fwd complex; r 0154 rvs complex; r 0155 complex; r 0156 fwd complex; r 0156 rvs complex; r 0157 fwd complex; r 0157 rvs complex; r 0158 fwd complex; r 0158 rvs complex; r 0159 fwd complex; r 0159 rvs complex; r 0160 complex; r 0161 1 complex; r 0161 2 complex; r 0162 complex; r 0163 1 complex; r 0163 2 complex; r 0164 complex; r 0165 fwd complex; r 0165 rvs complex; r 0166 1 fwd complex; r 0166 1 rvs complex; r 0166 2 fwd complex; r 0166 2 rvs complex; r 0166 3 fwd complex; r 0166 3 rvs complex; r 0166 4 fwd complex; r 0166 4 rvs complex; r 0167 1 fwd complex; r 0167 1 rvs complex; r 0167 2 fwd complex; r 0167 2 rvs complex; r 0168 1 fwd complex; r 0168 1 rvs complex; r 0168 2 fwd complex; r 0168 2 rvs complex; r 0169 1 complex; r 0169 2 complex; r 0169 3 complex; r 0170 1 complex; r 0170 2 complex; r 0170 3 complex; r 0171 fwd complex; r 0171 rvs complex; r 0172 complex; r 0173 complex; r 0174 fwd complex; r 0174 rvs complex; r 0175 1 complex; r 0175 10 complex; r 0175 11 complex; r 0175 2 complex; r 0175 3 complex; r 0175 4 complex; r 0175 5 complex; r 0175 6 complex; r 0175 7 complex; r 0175 8 complex; r 0175 9 complex; r 0176 1 complex; r 0176 2 complex; r 0177 1 complex; r 0177 10 complex; r 0177 2 complex; r 0177 3 complex; r 0177 4 complex; r 0177 5 complex; r 0177 6 complex; r 0177 7 complex; r 0177 8 complex; r 0177 9 complex; r 0178 fwd complex; r 0178 rvs complex; r 0179 1 complex; r 0179 2 complex; r 0180 1 complex; r 0180 2 complex; r 0181 1 complex; r 0181 2 complex; r 0182 fwd complex; r 0182 rvs complex; r 0183 1 fwd complex; r 0183 1 rvs complex; r 0183 2 fwd complex; r 0183 2 rvs complex; r 0184 fwd complex; r 0184 rvs complex; r 0185 1 complex; r 0185 2 complex; r 0186 1 complex; r 0186 2 complex; r 0187 1 complex; r 0187 2 complex; r 0188 1 complex; r 0188 2 complex.
Boundary reactions, cytoplasm, leaves the system: r 0189 1 complex; r 0189 2 complex; r 0190 1 complex; r 0190 2 complex; r 0191 1 complex; r 0191 2 complex; r 0192 1 fwd complex; r 0192 1 rvs complex; r 0192 2 fwd complex; r 0192 2 rvs complex; r 0192 3 fwd complex; r 0192 3 rvs complex; r 0193 1 fwd complex; r 0193 1 rvs complex; r 0193 2 fwd complex; r 0193 2 rvs complex; r 0194 complex; r 0195 complex; r 0197 complex; r 0198 complex; r 0199 complex; r 0200 fwd complex; r 0200 rvs complex; r 0201 fwd complex; r 0201 rvs complex; r 0202 fwd complex; r 0202 rvs complex; r 0203 fwd complex; r 0203 rvs complex; r 0204 fwd complex; r 0204 rvs complex; r 0205 fwd complex; r 0205 rvs complex; r 0206 1 fwd complex; r 0206 1 rvs complex; r 0206 2 fwd complex; r 0206 2 rvs complex; r 0207 1 fwd complex; r 0207 1 rvs complex; r 0207 2 fwd complex; r 0207 2 rvs complex; r 0208 fwd complex; r 0208 rvs complex; r 0209 fwd complex; r 0209 rvs complex; r 0210 fwd complex; r 0210 rvs complex; r 0211 fwd complex; r 0211 rvs complex; r 0212 1 fwd complex; r 0212 1 rvs complex; r 0212 2 fwd complex; r 0212 2 rvs complex; r 0213 fwd complex; r 0213 rvs complex; r 0214 1 fwd complex; r 0214 1 rvs complex; r 0214 2 fwd complex; r 0214 2 rvs complex; r 0215 1 fwd complex; r 0215 1 rvs complex; r 0215 2 fwd complex; r 0215 2 rvs complex; r 0216 1 fwd complex; r 0216 1 rvs complex; r 0216 2 fwd complex; r 0216 2 rvs complex; r 0217 1 fwd complex; r 0217 1 rvs complex; r 0217 2 fwd complex; r 0217 2 rvs complex; r 0218 1 fwd complex; r 0218 1 rvs complex; r 0218 2 fwd complex; r 0218 2 rvs complex; r 0219 1 fwd complex; r 0219 1 rvs complex; r 0219 2 fwd complex; r 0219 2 rvs complex; r 0220 1 fwd complex; r 0220 1 rvs complex; r 0220 2 fwd complex; r 0220 2 rvs complex; r 0221 1 fwd complex; r 0221 1 rvs complex; r 0221 2 fwd complex; r 0221 2 rvs complex; r 0222 1 fwd complex; r 0222 1 rvs complex; r 0222 2 fwd complex; r 0222 2 rvs complex; r 0223 1 fwd complex; r 0223 1 rvs complex; r 0223 2 fwd complex; r 0223 2 rvs complex; r 0224 1 fwd complex; r 0224 1 rvs complex; r 0224 2 fwd complex; r 0224 2 rvs complex; r 0225 1 fwd complex; r 0225 1 rvs complex; r 0225 2 fwd complex; r 0225 2 rvs complex; r 0226 1 fwd complex; r 0226 1 rvs complex; r 0226 2 fwd complex; r 0226 2 rvs complex; r 0227 fwd complex; r 0227 rvs complex; r 0228 fwd complex; r 0228 rvs complex; r 0229 1 complex; r 0229 2 complex; r 0229 3 complex; r 0230 1 complex; r 0230 2 complex; r 0230 3 complex; r 0231 1 fwd complex; r 0231 1 rvs complex; r 0231 2 fwd complex; r 0231 2 rvs complex; r 0232 1 fwd complex; r 0232 1 rvs complex; r 0232 2 fwd complex; r 0232 2 rvs complex; r 0233 1 fwd complex; r 0233 1 rvs complex; r 0233 2 fwd complex; r 0233 2 rvs complex; r 0234 1 fwd complex; r 0234 1 rvs complex; r 0234 2 fwd complex; r 0234 2 rvs complex; r 0235 1 fwd complex; r 0235 1 rvs complex; r 0235 2 fwd complex; r 0235 2 rvs complex; r 0236 fwd complex; r 0236 rvs complex; r 0237 fwd complex; r 0237 rvs complex; r 0238 1 complex; r 0238 2 complex; r 0238 3 complex; r 0239 1 fwd complex; r 0239 1 rvs complex; r 0239 2 fwd complex; r 0239 2 rvs complex; r 0240 1 fwd complex; r 0240 1 rvs complex.
Boundary reactions, cytoplasm, leaves the system: r 0240 2 fwd complex; r 0240 2 rvs complex; r 0241 fwd complex; r 0241 rvs complex; r 0242 fwd complex; r 0242 rvs complex; r 0243 1 complex; r 0243 2 complex; r 0243 3 complex; r 0244 1 fwd complex; r 0244 1 rvs complex; r 0244 2 fwd complex; r 0244 2 rvs complex; r 0245 1 fwd complex; r 0245 1 rvs complex; r 0245 2 fwd complex; r 0245 2 rvs complex; r 0246 fwd complex; r 0246 rvs complex; r 0247 fwd complex; r 0247 rvs complex; r 0248 1 complex; r 0248 2 complex; r 0248 3 complex; r 0249 1 fwd complex; r 0249 1 rvs complex; r 0249 2 fwd complex; r 0249 2 rvs complex; r 0250 1 fwd complex; r 0250 1 rvs complex; r 0250 2 fwd complex; r 0250 2 rvs complex; r 0251 1 fwd complex; r 0251 1 rvs complex; r 0251 2 fwd complex; r 0251 2 rvs complex; r 0252 1 fwd complex; r 0252 1 rvs complex; r 0252 2 fwd complex; r 0252 2 rvs complex; r 0253 fwd complex; r 0253 rvs complex; r 0254 fwd complex; r 0254 rvs complex; r 0255 1 complex; r 0255 2 complex; r 0255 3 complex; r 0256 1 fwd complex; r 0256 1 rvs complex; r 0256 2 fwd complex; r 0256 2 rvs complex; r 0257 1 fwd complex; r 0257 1 rvs complex; r 0257 2 fwd complex; r 0257 2 rvs complex; r 0258 fwd complex; r 0258 rvs complex; r 0259 fwd complex; r 0259 rvs complex; r 0260 1 complex; r 0260 2 complex; r 0261 complex; r 0263 complex; r 0264 complex; r 0265 complex; r 0266 fwd complex; r 0266 rvs complex; r 0268 complex; r 0269 complex; r 0270 complex; r 0271 complex; r 0272 fwd complex; r 0272 rvs complex; r 0273 fwd complex; r 0273 rvs complex; r 0274 fwd complex; r 0274 rvs complex; r 0275 complex; r 0276 fwd complex; r 0276 rvs complex; r 0277 fwd complex; r 0277 rvs complex; r 0278 fwd complex; r 0278 rvs complex; r 0279 fwd complex; r 0279 rvs complex; r 0280 1 fwd complex; r 0280 1 rvs complex; r 0280 2 fwd complex; r 0280 2 rvs complex; r 0281 1 fwd complex; r 0281 1 rvs complex; r 0281 2 fwd complex; r 0281 2 rvs complex; r 0282 fwd complex; r 0282 rvs complex; r 0283 fwd complex; r 0283 rvs complex; r 0284 1 fwd complex; r 0284 1 rvs complex; r 0284 2 fwd complex; r 0284 2 rvs complex; r 0285 fwd complex; r 0285 rvs complex; r 0286 fwd complex; r 0286 rvs complex; r 0287 1 fwd complex; r 0287 1 rvs complex; r 0287 2 fwd complex; r 0287 2 rvs complex; r 0288 1 fwd complex; r 0288 1 rvs complex; r 0288 2 fwd complex; r 0288 2 rvs complex; r 0289 1 fwd complex; r 0289 1 rvs complex; r 0289 2 fwd complex; r 0289 2 rvs complex; r 0290 1 fwd complex; r 0290 1 rvs complex; r 0290 2 fwd complex; r 0290 2 rvs complex; r 0291 fwd complex; r 0291 rvs complex; r 0292 fwd complex; r 0292 rvs complex; r 0293 1 fwd complex; r 0293 1 rvs complex; r 0293 2 fwd complex; r 0293 2 rvs complex; r 0294 1 fwd complex; r 0294 1 rvs complex; r 0294 2 fwd complex; r 0294 2 rvs complex; r 0295 fwd complex; r 0295 rvs complex; r 0296 fwd complex; r 0296 rvs complex; r 0297 1 fwd complex; r 0297 1 rvs complex; r 0297 2 fwd complex; r 0297 2 rvs complex; r 0298 1 fwd complex; r 0298 1 rvs complex; r 0298 2 fwd complex; r 0298 2 rvs complex; r 0299 fwd complex; r 0299 rvs complex; r 0300 fwd complex; r 0300 rvs complex.
Boundary reactions, cytoplasm, leaves the system: r 0301 fwd complex; r 0301 rvs complex; r 0302 fwd complex; r 0302 rvs complex; r 0303 fwd complex; r 0303 rvs complex; r 0304 fwd complex; r 0304 rvs complex; r 0305 fwd complex; r 0305 rvs complex; r 0306 fwd complex; r 0306 rvs complex; r 0307 fwd complex; r 0307 rvs complex; r 0308 fwd complex; r 0308 rvs complex; r 0309 fwd complex; r 0309 rvs complex; r 0310 fwd complex; r 0310 rvs complex; r 0311 complex; r 0312 complex; r 0313 complex; r 0314 complex; r 0315 complex; r 0316 complex; r 0317 complex; r 0318 complex; r 0319 complex; r 0320 complex; r 0321 complex; r 0322 complex; r 0323 complex; r 0324 complex; r 0325 complex; r 0326 complex; r 0327 complex; r 0329 complex; r 0330 complex; r 0331 1 fwd complex; r 0331 1 rvs complex; r 0331 2 fwd complex; r 0331 2 rvs complex; r 0332 fwd complex; r 0332 rvs complex; r 0333 complex; r 0334 complex; r 0335 1 fwd complex; r 0335 1 rvs complex; r 0335 2 fwd complex; r 0335 2 rvs complex; r 0336 1 fwd complex; r 0336 1 rvs complex; r 0336 2 fwd complex; r 0336 2 rvs complex; r 0336 3 fwd complex; r 0336 3 rvs complex; r 0336 4 fwd complex; r 0336 4 rvs complex; r 0337 complex; r 0338 complex; r 0339 complex; r 0340 complex; r 0341 complex; r 0342 1 complex; r 0342 2 complex; r 0343 complex; r 0344 1 fwd complex; r 0344 1 rvs complex; r 0344 2 fwd complex; r 0344 2 rvs complex; r 0345 1 complex; r 0345 2 complex; r 0345 3 complex; r 0345 4 complex; r 0345 5 complex; r 0345 6 complex; r 0346 complex; r 0347 complex; r 0348 1 complex; r 0348 2 complex; r 0348 3 complex; r 0349 1 complex; r 0349 2 complex; r 0349 3 complex; r 0349 4 complex; r 0349 5 complex; r 0349 6 complex; r 0349 7 complex; r 0349 8 complex; r 0350 complex; r 0351 1 complex; r 0351 2 complex; r 0351 3 complex; r 0351 4 complex; r 0351 5 complex; r 0351 6 complex; r 0351 7 complex; r 0351 8 complex; r 0352 complex; r 0353 fwd complex; r 0353 rvs complex; r 0354 fwd complex; r 0354 rvs complex; r 0355 complex; r 0356 complex; r 0357 1 complex; r 0357 2 complex; r 0358 complex; r 0359 1 complex; r 0359 2 complex; r 0360 complex; r 0361 1 complex; r 0361 2 complex; r 0362 complex; r 0363 complex; r 0364 complex; r 0365 1 fwd complex; r 0365 1 rvs complex; r 0365 2 fwd complex; r 0365 2 rvs complex; r 0366 complex; r 0367 complex; r 0368 complex; r 0369 complex; r 0370 complex; r 0371 complex; r 0372 complex; r 0373 1 complex; r 0373 2 complex; r 0374 1 complex; r 0374 2 complex; r 0375 1 complex; r 0375 2 complex; r 0376 complex; r 0377 1 complex; r 0377 2 complex; r 0377 3 complex; r 0378 complex; r 0379 1 complex; r 0379 2 complex; r 0379 3 complex; r 0380 1 complex; r 0380 2 complex; r 0380 3 complex; r 0381 complex; r 0382 1 complex; r 0382 2 complex; r 0383 fwd complex; r 0383 rvs complex.
Boundary reactions, cytoplasm, leaves the system: r 0384 1 fwd complex; r 0384 1 rvs complex; r 0384 2 fwd complex; r 0384 2 rvs complex; r 0385 1 fwd complex; r 0385 1 rvs complex; r 0385 2 fwd complex; r 0385 2 rvs complex; r 0386 fwd complex; r 0386 rvs complex; r 0387 complex; r 0388 complex; r 0389 fwd complex; r 0389 rvs complex; r 0390 fwd complex; r 0390 rvs complex; r 0391 fwd complex; r 0391 rvs complex; r 0392 fwd complex; r 0392 rvs complex; r 0393 1 complex; r 0393 2 complex; r 0394 complex; r 0395 complex; r 0396 complex; r 0397 complex; r 0398 complex; r 0399 complex; r 0400 1 complex; r 0400 2 complex; r 0401 complex; r 0402 1 complex; r 0402 2 complex; r 0403 complex; r 0404 1 complex; r 0404 2 complex; r 0404 3 complex; r 0404 4 complex; r 0405 1 complex; r 0405 2 complex; r 0405 3 complex; r 0406 1 complex; r 0406 2 complex; r 0406 3 complex; r 0407 complex; r 0408 complex; r 0409 complex; r 0410 complex; r 0411 complex; r 0412 fwd complex; r 0412 rvs complex; r 0413 fwd complex; r 0413 rvs complex; r 0414 1 complex; r 0414 2 complex; r 0415 1 complex; r 0415 2 complex; r 0416 fwd complex; r 0416 rvs complex; r 0417 1 fwd complex; r 0417 1 rvs complex; r 0417 2 fwd complex; r 0417 2 rvs complex; r 0418 fwd complex; r 0418 rvs complex; r 0419 1 fwd complex; r 0419 1 rvs complex; r 0419 2 fwd complex; r 0419 2 rvs complex; r 0420 fwd complex; r 0420 rvs complex; r 0421 1 fwd complex; r 0421 1 rvs complex; r 0421 2 fwd complex; r 0421 2 rvs complex; r 0422 complex; r 0423 1 complex; r 0423 2 complex; r 0424 1 complex; r 0424 2 complex; r 0424 3 complex; r 0425 complex; r 0426 complex; r 0427 fwd complex; r 0427 rvs complex; r 0428 fwd complex; r 0428 rvs complex; r 0429 fwd complex; r 0429 rvs complex; r 0430 fwd complex; r 0430 rvs complex; r 0431 fwd complex; r 0431 rvs complex; r 0432 complex; r 0433 fwd complex; r 0433 rvs complex; r 0434 fwd complex; r 0434 rvs complex; r 0435 fwd complex; r 0435 rvs complex; r 0436 fwd complex; r 0436 rvs complex; r 0437 fwd complex; r 0437 rvs complex; r 0438 fwd complex; r 0438 rvs complex; r 0440 1 complex; r 0440 2 complex; r 0440 3 complex; r 0440 4 complex; r 0440 5 complex; r 0440 6 complex; r 0440 7 complex; r 0441 1 complex; r 0441 2 complex; r 0442 complex; r 0443 complex; r 0444 complex; r 0445 complex; r 0446 1 complex; r 0446 2 complex; r 0447 complex; r 0448 1 complex; r 0448 2 complex; r 0449 1 complex; r 0449 2 complex; r 0450 1 complex; r 0450 2 complex; r 0450 3 complex; r 0451 1 complex; r 0451 2 complex; r 0452 1 complex; r 0452 2 complex; r 0453 fwd complex; r 0453 rvs complex; r 0454 complex; r 0455 1 complex; r 0455 2 complex; r 0455 3 complex; r 0455 4 complex; r 0455 5 complex; r 0455 6 complex; r 0455 7 complex; r 0455 8 complex; r 0455 9 complex; r 0456 1 complex; r 0456 2 complex; r 0456 3 complex; r 0457 complex; r 0458 complex.
Boundary reactions, cytoplasm, leaves the system: r 0459 complex; r 0460 complex; r 0461 complex; r 0462 complex; r 0463 complex; r 0464 1 complex; r 0464 2 complex; r 0464 3 complex; r 0465 1 complex; r 0465 2 complex; r 0466 complex; r 0467 complex; r 0468 complex; r 0469 1 complex; r 0469 2 complex; r 0470 fwd complex; r 0470 rvs complex; r 0471 fwd complex; r 0471 rvs complex; r 0472 1 complex; r 0472 2 complex; r 0473 complex; r 0474 1 complex; r 0474 2 complex; r 0475 1 complex; r 0475 2 complex; r 0475 3 complex; r 0476 complex; r 0477 complex; r 0478 1 complex; r 0478 2 complex; r 0479 complex; r 0480 1 fwd complex; r 0480 1 rvs complex; r 0480 2 fwd complex; r 0480 2 rvs complex; r 0480 3 fwd complex; r 0480 3 rvs complex; r 0481 1 complex; r 0481 2 complex; r 0482 fwd complex; r 0482 rvs complex; r 0483 complex; r 0484 complex; r 0485 1 complex; r 0485 2 complex; r 0485 3 complex; r 0486 fwd complex; r 0486 rvs complex; r 0487 1 complex; r 0487 2 complex; r 0488 complex; r 0489 complex; r 0490 complex; r 0491 1 complex; r 0491 2 complex; r 0492 complex; r 0493 1 complex; r 0493 2 complex; r 0494 complex; r 0495 complex; r 0496 complex; r 0497 fwd complex; r 0497 rvs complex; r 0498 1 complex; r 0498 2 complex; r 0499 complex; r 0500 1 complex; r 0500 2 complex; r 0501 1 complex; r 0501 2 complex; r 0501 3 complex; r 0502 complex; r 0503 complex; r 0504 1 complex; r 0504 2 complex; r 0504 3 complex; r 0505 complex; r 0506 complex; r 0507 complex; r 0508 1 complex; r 0508 2 complex; r 0509 complex; r 0510 complex; r 0511 fwd complex; r 0511 rvs complex; r 0512 complex; r 0513 complex; r 0514 fwd complex; r 0514 rvs complex; r 0515 fwd complex; r 0515 rvs complex; r 0516 complex; r 0517 complex; r 0518 1 complex; r 0518 2 complex; r 0519 fwd complex; r 0519 rvs complex; r 0520 fwd complex; r 0520 rvs complex; r 0521 complex; r 0522 complex; r 0523 complex; r 0524 complex; r 0525 1 complex; r 0525 2 complex; r 0526 1 complex; r 0526 2 complex; r 0527 complex; r 0528 1 complex; r 0528 2 complex; r 0529 1 complex; r 0529 2 complex; r 0530 complex; r 0531 complex; r 0532 complex; r 0533 1 complex; r 0533 2 complex; r 0534 1 complex; r 0534 2 complex; r 0535 1 complex; r 0535 2 complex; r 0535 3 complex; r 0536 1 complex; r 0536 2 complex; r 0537 1 complex; r 0537 2 complex; r 0538 1 complex; r 0538 2 complex; r 0539 complex; r 0540 complex; r 0541 1 complex; r 0541 2 complex; r 0542 1 complex; r 0542 2 complex; r 0543 1 complex; r 0543 2 complex; r 0544 complex; r 0545 complex; r 0546 1 complex; r 0546 2 complex; r 0546 3 complex; r 0547 1 complex; r 0547 2 complex; r 0548 1 complex; r 0548 2 complex; r 0549 1 complex; r 0549 2 complex; r 0550 complex; r 0551 1 complex.
Boundary reactions, cytoplasm, leaves the system: r 0551 2 complex; r 0552 fwd complex; r 0552 rvs complex; r 0553 complex; r 0554 1 fwd complex; r 0554 1 rvs complex; r 0554 2 fwd complex; r 0554 2 rvs complex; r 0555 1 fwd complex; r 0555 1 rvs complex; r 0555 2 fwd complex; r 0555 2 rvs complex; r 0556 complex; r 0557 1 complex; r 0557 2 complex; r 0558 1 fwd complex; r 0558 1 rvs complex; r 0558 2 fwd complex; r 0558 2 rvs complex; r 0558 3 fwd complex; r 0558 3 rvs complex; r 0558 4 fwd complex; r 0558 4 rvs complex; r 0559 1 complex; r 0559 2 complex; r 0560 complex; r 0561 complex; r 0562 fwd complex; r 0562 rvs complex; r 0563 1 complex; r 0563 2 complex; r 0563 3 complex; r 0564 1 complex; r 0564 2 complex; r 0565 complex; r 0566 complex; r 0567 complex; r 0568 complex; r 0569 complex; r 0570 1 complex; r 0570 2 complex; r 0571 1 complex; r 0571 2 complex; r 0572 complex; r 0573 complex; r 0574 complex; r 0575 1 complex; r 0575 2 complex; r 0576 fwd complex; r 0576 rvs complex; r 0577 1 complex; r 0577 2 complex; r 0578 1 complex; r 0578 2 complex; r 0579 1 complex; r 0579 2 complex; r 0580 1 complex; r 0580 2 complex; r 0581 complex; r 0582 complex; r 0583 fwd complex; r 0583 rvs complex; r 0584 fwd complex; r 0584 rvs complex; r 0585 complex; r 0586 1 complex; r 0586 2 complex; r 0587 complex; r 0588 complex; r 0589 1 complex; r 0589 2 complex; r 0589 3 complex; r 0589 4 complex; r 0589 5 complex; r 0590 complex; r 0591 1 fwd complex; r 0591 1 rvs complex; r 0591 2 fwd complex; r 0591 2 rvs complex; r 0592 1 fwd complex; r 0592 1 rvs complex; r 0592 2 fwd complex; r 0592 2 rvs complex; r 0593 fwd complex; r 0593 rvs complex; r 0594 1 complex; r 0594 2 complex; r 0595 complex; r 0596 1 complex; r 0596 2 complex; r 0597 complex; r 0598 complex; r 0599 1 complex; r 0599 2 complex; r 0600 1 complex; r 0600 2 complex; r 0601 1 complex; r 0601 2 complex; r 0602 1 complex; r 0602 2 complex; r 0603 complex; r 0604 complex; r 0605 1 fwd complex; r 0605 1 rvs complex; r 0605 2 fwd complex; r 0605 2 rvs complex; r 0605 3 fwd complex; r 0605 3 rvs complex; r 0606 complex; r 0607 complex; r 0608 complex; r 0609 1 fwd complex; r 0609 1 rvs complex; r 0609 2 fwd complex; r 0609 2 rvs complex; r 0609 3 fwd complex; r 0609 3 rvs complex; r 0610 1 complex; r 0610 2 complex; r 0610 3 complex; r 0611 complex; r 0612 complex; r 0613 complex; r 0614 1 fwd complex; r 0614 1 rvs complex; r 0614 2 fwd complex; r 0614 2 rvs complex; r 0615 complex; r 0616 1 fwd complex; r 0616 1 rvs complex; r 0616 2 fwd complex; r 0616 2 rvs complex; r 0617 1 fwd complex; r 0617 1 rvs complex; r 0617 2 fwd complex; r 0617 2 rvs complex; r 0618 complex; r 0619 complex; r 0620 1 complex; r 0620 2 complex; r 0621 complex; r 0622 fwd complex; r 0622 rvs complex; r 0623 fwd complex; r 0623 rvs complex; r 0624 fwd complex; r 0624 rvs complex; r 0625 complex; r 0626 complex; r 0627 complex.
Boundary reactions, cytoplasm, leaves the system: r 0628 fwd complex; r 0628 rvs complex; r 0629 fwd complex; r 0629 rvs complex; r 0630 fwd complex; r 0630 rvs complex; r 0631 fwd complex; r 0631 rvs complex; r 0632 complex; r 0633 complex; r 0634 complex; r 0635 complex; r 0636 complex; r 0637 complex; r 0638 complex; r 0639 1 fwd complex; r 0639 1 rvs complex; r 0639 2 fwd complex; r 0639 2 rvs complex; r 0640 1 fwd complex; r 0640 1 rvs complex; r 0640 2 fwd complex; r 0640 2 rvs complex; r 0640 3 fwd complex; r 0640 3 rvs complex; r 0640 4 fwd complex; r 0640 4 rvs complex; r 0640 5 fwd complex; r 0640 5 rvs complex; r 0640 6 fwd complex; r 0640 6 rvs complex; r 0640 7 fwd complex; r 0640 7 rvs complex; r 0641 1 fwd complex; r 0641 1 rvs complex; r 0641 2 fwd complex; r 0641 2 rvs complex; r 0641 3 fwd complex; r 0641 3 rvs complex; r 0641 4 fwd complex; r 0641 4 rvs complex; r 0641 5 fwd complex; r 0641 5 rvs complex; r 0641 6 fwd complex; r 0641 6 rvs complex; r 0641 7 fwd complex; r 0641 7 rvs complex; r 0642 complex; r 0643 1 fwd complex; r 0643 1 rvs complex; r 0643 2 fwd complex; r 0643 2 rvs complex; r 0644 complex; r 0645 complex; r 0646 complex; r 0648 complex; r 0649 1 fwd complex; r 0649 1 rvs complex; r 0649 2 fwd complex; r 0649 2 rvs complex; r 0649 3 fwd complex; r 0649 3 rvs complex; r 0650 1 fwd complex; r 0650 1 rvs complex; r 0650 2 fwd complex; r 0650 2 rvs complex; r 0651 1 fwd complex; r 0651 1 rvs complex; r 0651 2 fwd complex; r 0651 2 rvs complex; r 0652 1 complex; r 0652 2 complex; r 0652 3 complex; r 0653 complex; r 0654 complex; r 0655 complex; r 0656 complex; r 0657 complex; r 0658 1 complex; r 0658 2 complex; r 0659 1 complex; r 0659 2 complex; r 0660 fwd complex; r 0660 rvs complex; r 0661 1 complex; r 0661 2 complex; r 0661 3 complex; r 0662 1 fwd complex; r 0662 1 rvs complex; r 0662 2 fwd complex; r 0662 2 rvs complex; r 0663 1 complex; r 0663 2 complex; r 0664 1 complex; r 0664 2 complex; r 0665 complex; r 0666 complex; r 0667 complex; r 0668 fwd complex; r 0668 rvs complex; r 0669 1 complex; r 0669 2 complex; r 0669 3 complex; r 0670 fwd complex; r 0670 rvs complex; r 0671 fwd complex; r 0671 rvs complex; r 0672 fwd complex; r 0672 rvs complex; r 0673 fwd complex; r 0673 rvs complex; r 0674 fwd complex; r 0674 rvs complex; r 0675 fwd complex; r 0675 rvs complex; r 0676 1 fwd complex; r 0676 1 rvs complex; r 0676 2 fwd complex; r 0676 2 rvs complex; r 0677 1 fwd complex; r 0677 1 rvs complex; r 0677 2 fwd complex; r 0677 2 rvs complex; r 0678 fwd complex; r 0678 rvs complex; r 0679 fwd complex; r 0679 rvs complex; r 0680 fwd complex; r 0680 rvs complex; r 0681 fwd complex; r 0681 rvs complex; r 0682 fwd complex; r 0682 rvs complex; r 0683 fwd complex; r 0683 rvs complex; r 0684 fwd complex; r 0684 rvs complex; r 0685 fwd complex; r 0685 rvs complex; r 0686 fwd complex; r 0686 rvs complex; r 0687 fwd complex; r 0687 rvs complex; r 0688 1 fwd complex; r 0688 1 rvs complex; r 0688 2 fwd complex; r 0688 2 rvs complex; r 0689 fwd complex; r 0689 rvs complex; r 0690 fwd complex.
Boundary reactions, cytoplasm, leaves the system: r 0690 rvs complex; r 0691 1 fwd complex; r 0691 1 rvs complex; r 0691 2 fwd complex; r 0691 2 rvs complex; r 0692 complex; r 0693 1 fwd complex; r 0693 1 rvs complex; r 0693 2 fwd complex; r 0693 2 rvs complex; r 0694 complex; r 0695 complex; r 0696 complex; r 0697 complex; r 0698 1 complex; r 0698 2 complex; r 0699 1 complex; r 0699 2 complex; r 0700 complex; r 0701 1 complex; r 0701 2 complex; r 0702 1 complex; r 0702 2 complex; r 0703 fwd complex; r 0703 rvs complex; r 0704 fwd complex; r 0704 rvs complex; r 0705 fwd complex; r 0705 rvs complex; r 0706 fwd complex; r 0706 rvs complex; r 0707 complex; r 0708 fwd complex; r 0708 rvs complex; r 0709 fwd complex; r 0709 rvs complex; r 0710 complex; r 0711 fwd complex; r 0711 rvs complex; r 0712 complex; r 0713 complex; r 0714 1 complex; r 0714 2 complex; r 0715 1 complex; r 0715 2 complex; r 0716 fwd complex; r 0716 rvs complex; r 0717 fwd complex; r 0717 rvs complex; r 0718 fwd complex; r 0718 rvs complex; r 0719 complex; r 0720 fwd complex; r 0720 rvs complex; r 0721 fwd complex; r 0721 rvs complex; r 0722 complex; r 0723 fwd complex; r 0723 rvs complex; r 0724 complex; r 0725 fwd complex; r 0725 rvs complex; r 0726 fwd complex; r 0726 rvs complex; r 0727 fwd complex; r 0727 rvs complex; r 0728 complex; r 0729 1 fwd complex; r 0729 1 rvs complex; r 0729 2 fwd complex; r 0729 2 rvs complex; r 0729 3 fwd complex; r 0729 3 rvs complex; r 0729 4 fwd complex; r 0729 4 rvs complex; r 0729 5 fwd complex; r 0729 5 rvs complex; r 0729 6 fwd complex; r 0729 6 rvs complex; r 0729 7 fwd complex; r 0729 7 rvs complex; r 0730 1 fwd complex; r 0730 1 rvs complex; r 0730 2 fwd complex; r 0730 2 rvs complex; r 0730 3 fwd complex; r 0730 3 rvs complex; r 0730 4 fwd complex; r 0730 4 rvs complex; r 0730 5 fwd complex; r 0730 5 rvs complex; r 0730 6 fwd complex; r 0730 6 rvs complex; r 0730 7 fwd complex; r 0730 7 rvs complex; r 0731 1 complex; r 0731 2 complex; r 0731 3 complex; r 0731 4 complex; r 0732 1 fwd complex; r 0732 1 rvs complex; r 0732 2 fwd complex; r 0732 2 rvs complex; r 0733 fwd complex; r 0733 rvs complex; r 0734 fwd complex; r 0734 rvs complex; r 0735 complex; r 0736 complex; r 0737 complex; r 0738 1 complex; r 0738 2 complex; r 0739 complex; r 0740 complex; r 0741 complex; r 0742 complex; r 0743 complex; r 0744 1 complex; r 0744 2 complex; r 0745 fwd complex; r 0745 rvs complex; r 0746 fwd complex; r 0746 rvs complex; r 0747 complex; r 0748 complex; r 0749 complex; r 0750 1 fwd complex; r 0750 1 rvs complex; r 0750 2 fwd complex; r 0750 2 rvs complex; r 0750 3 fwd complex; r 0750 3 rvs complex; r 0750 4 fwd complex; r 0750 4 rvs complex; r 0750 5 fwd complex; r 0750 5 rvs complex; r 0751 complex; r 0752 1 complex; r 0752 2 complex; r 0752 3 complex; r 0753 1 complex; r 0753 2 complex; r 0753 3 complex; r 0753 4 complex; r 0754 complex; r 0756 complex; r 0757 fwd complex; r 0757 rvs complex; r 0758 fwd complex; r 0758 rvs complex.